A KEGG organism pathway
Organism: Brucella suis bv. 2 PT09143 (Prokaryotes > Bacteria > Alphaproteobacteria > Brucella)
Projected from a reference pathway through KEGG orthologs, so not all of it need apply to this organism.

Reaction sequence 1
(1) Pantothenate => D-4'-Phosphopantothenate. ATP + Pantothenate <=> ADP + D-4'-Phosphopantothenate (R03018, EC 2.7.1.33). Catalysed by type I pantothenate kinase: BSPT1_I1902.
(2) D-4'-Phosphopantothenate => (R)-4'-Phosphopantothenoyl-L-cysteine. CTP + D-4'-Phosphopantothenate + L-Cysteine <=> CMP + Diphosphate + (R)-4'-Phosphopantothenoyl-L-cysteine (R04231, EC 6.3.2.5). Catalysed by phosphopantothenoylcysteine decarboxylase / phosphopantothenate---cysteine ligase: coaBC (BSPT1_II1016).
(3) (R)-4'-Phosphopantothenoyl-L-cysteine => Pantetheine 4'-phosphate. (R)-4'-Phosphopantothenoyl-L-cysteine <=> Pantetheine 4'-phosphate + CO2 (R03269, EC 4.1.1.36). Catalysed by phosphopantothenoylcysteine decarboxylase / phosphopantothenate---cysteine ligase: coaBC.
(4) Pantetheine 4'-phosphate <=> Dephospho-CoA. ATP + Pantetheine 4'-phosphate <=> Diphosphate + Dephospho-CoA (R03035, EC 2.7.7.3). Catalysed by pantetheine-phosphate adenylyltransferase: coaD (BSPT1_I0613).
(5) Dephospho-CoA => CoA. ATP + Dephospho-CoA <=> ADP + CoA (R00130, EC 2.7.1.24). Catalysed by dephospho-CoA kinase: BSPT1_I1884.

Reaction sequence 2
(1) Uracil <=> 5,6-Dihydrouracil. 5,6-Dihydrouracil + NAD+ <=> Uracil + NADH + H+ (R00977, EC 1.3.1.1). Catalysed by dihydropyrimidine dehydrogenase (NAD+) subunit PreT: BSPT1_I0304; dihydropyrimidine dehydrogenase (NAD+) subunit PreA: BSPT1_I0303.
(2) 5,6-Dihydrouracil => 3-Ureidopropionate. 5,6-Dihydrouracil + H2O <=> 3-Ureidopropionate (R02269, EC 3.5.2.2). Catalysed by dihydropyrimidinase: hydA (BSPT1_I0299).
(3) 3-Ureidopropionate => beta-Alanine. 3-Ureidopropionate + H2O <=> beta-Alanine + CO2 + Ammonia (R00905, EC 3.5.1.6). Catalysed by beta-ureidopropionase / N-carbamoyl-L-amino-acid hydrolase: BSPT1_I0300.
(4) New starting compound: Thymine => (R)-5,6-Dihydrothymine. (R)-5,6-Dihydrothymine + NAD+ <=> Thymine + NADH + H+ (R11026, EC 1.3.1.1). Catalysed by dihydropyrimidine dehydrogenase (NAD+) subunit PreT: BSPT1_I0304; dihydropyrimidine dehydrogenase (NAD+) subunit PreA: BSPT1_I0303.
(5) (R)-5,6-Dihydrothymine => (R)-3-Ureidoisobutyrate. (R)-5,6-Dihydrothymine + H2O <=> (R)-3-Ureidoisobutyrate (R03055, EC 3.5.2.2). Catalysed by dihydropyrimidinase: hydA.
(6) (R)-3-Ureidoisobutyrate => (R)-3-Amino-2-methylpropanoate. (R)-3-Ureidoisobutyrate + H2O <=> (R)-3-Amino-2-methylpropanoate + CO2 + Ammonia (R04666, EC 3.5.1.6). Catalysed by beta-ureidopropionase / N-carbamoyl-L-amino-acid hydrolase: BSPT1_I0300.

Reaction sequence 3 (genes listed for only part of it)
(1) L-Valine <=> 3-Methyl-2-oxobutanoic acid. L-Valine + 2-Oxoglutarate <=> 3-Methyl-2-oxobutanoic acid + L-Glutamate (R01214, EC 2.6.1.42). Catalysed by branched-chain amino acid aminotransferase: BSPT1_II0606.
(2) 3-Methyl-2-oxobutanoic acid => 2-Dehydropantoate. 5,10-Methylenetetrahydrofolate + 3-Methyl-2-oxobutanoic acid + H2O <=> Tetrahydrofolate + 2-Dehydropantoate (R01226, EC 2.1.2.11). Catalysed by 3-methyl-2-oxobutanoate hydroxymethyltransferase: panB (BSPT1_I0354).
(3) 2-Dehydropantoate <=> (R)-Pantoate. Reaction R02472. No gene is listed for this step.
(4) New starting compound: L-Aspartate => beta-Alanine. Reaction R00489. No gene is listed for this step.
(5) (R)-Pantoate + beta-Alanine => Pantothenate. ATP + (R)-Pantoate + beta-Alanine <=> AMP + Diphosphate + Pantothenate (R02473, EC 6.3.2.1). Catalysed by pantoate--beta-alanine ligase: BSPT1_I0353.

Further reactions
- 3-Aminopropanal => beta-Alanine. 3-Aminopropanal + NAD+ + H2O <=> beta-Alanine + NADH + H+ (R00904, EC 1.2.1.3). Catalysed by aldehyde dehydrogenase (NAD+): BSPT1_II0610, BSPT1_II0967.
- Pantetheine 4'-phosphate <=> Dephospho-CoA. Dephospho-CoA + H2O <=> Pantetheine 4'-phosphate + AMP (R03036, EC 3.6.1.9). Catalysed by nucleoside triphosphate diphosphatase: BSPT1_I0644.
- CoA + Apo-[acyl-carrier protein] => Acyl-carrier protein + Adenosine 3',5'-bisphosphate. CoA + Apo-[acyl-carrier protein] <=> Adenosine 3',5'-bisphosphate + Acyl-carrier protein (R01625, EC 2.7.8.7). Catalysed by holo-[acyl-carrier protein] synthase: BSPT1_I1059.
- Pyruvate => (S)-2-Acetolactate. (S)-2-Acetolactate + CO2 <=> 2 Pyruvate (R00226, EC 2.2.1.6). Catalysed by acetolactate synthase I/II/III large subunit: ilvB (BSPT1_I1420), BSPT1_II0891; acetolactate synthase I/III small subunit: BSPT1_I1419.
- (S)-2-Acetolactate => (R)-2,3-Dihydroxy-3-methylbutanoate. (R)-2,3-Dihydroxy-3-methylbutanoate + NADP+ <=> (S)-2-Acetolactate + NADPH + H+ (R04439, EC 1.1.1.86). Catalysed by ketol-acid reductoisomerase: BSPT1_I1412.
- (R)-2,3-Dihydroxy-3-methylbutanoate => 3-Methyl-2-oxobutanoic acid. (R)-2,3-Dihydroxy-3-methylbutanoate <=> 3-Methyl-2-oxobutanoic acid + H2O (R04441, EC 4.2.1.9). Catalysed by dihydroxy-acid dehydratase: ilvD (BSPT1_I0096).
- Pantetheine => Pantetheine 4'-phosphate. ATP + Pantetheine <=> ADP + Pantetheine 4'-phosphate (R02971, EC 2.7.1.33). Catalysed by type I pantothenate kinase: BSPT1_I1902.
- N-((R)-Pantothenoyl)-L-cysteine => (R)-4'-Phosphopantothenoyl-L-cysteine. ATP + N-((R)-Pantothenoyl)-L-cysteine <=> ADP + (R)-4'-Phosphopantothenoyl-L-cysteine (R04391, EC 2.7.1.33). Catalysed by type I pantothenate kinase: BSPT1_I1902.

This pathway is Pantothenate and CoA biosynthesis - Brucella suis bv. 2 PT09143.
KEGG pathway bsup00770
Class: Metabolism > Metabolism of cofactors and vitamins

Modules complete in this genome
- Valine/isoleucine biosynthesis, pyruvate => valine / 2-oxobutanoate => isoleucine (M00019)
- Pyrimidine degradation, uracil => beta-alanine, thymine => 3-aminoisobutanoate (M00046)
- Coenzyme A biosynthesis, pantothenate => CoA (M00120)
